Selenocompound metabolism in Borreliella mayonii
Subsystem of 1674146.69 (emmamglass/ProbioticsAndWomensHealth), a genome-scale metabolic model of Borreliella mayonii. It holds 4 reactions and 8 genes.
The model file names no subsystems; reactions are grouped by the subsystem or pathway that their identifiers have in BiGG, VMH, KEGG or MetaCyc, so a group may be only a fragment of its pathway.
The model names genes by KEGG entries, such as goq:ACH46_10195. These are probably homologs, not this organism's own genes.

1. Hydrogen selenide:NADP+ oxidoreductase, EC 1.8.1.-, 1.8.1.9
   Selenite + 3 NADPH + 4 H+ <-> Selenide + 3 H2O + 3 NADP  (cytosol)
   Genes: goq:ACH46_10195 or bmay:A7X70_02575

2. methaneselenol:NADP+ oxidoreductase, EC 1.8.1.9
   Methylselenic acid + 2 NADPH + 3 H+ <-> Methaneselenol + 2 H2O + 2 NADP  (cytosol)
   Genes: goq:ACH46_10195 or bmay:A7X70_02575

3. Selenomethionine methanethiol-lyase (deaminating), EC 4.4.1.1, 4.4.1.11
   Selenomethionine + H2O <-> Methaneselenol + NH3 + 2-Oxobutyrate  (cytosol)
   Genes: cbi:CLJ_B0032

4. ATP:selenate adenylyltransferase, EC 2.7.7.4
   Selenate + ATP <-> PPi + Adenylylselenate  (cytosol)
   Genes: aar:Acear_2132 or rop:ROP_09870 or colw:A3Q33_04175 or abq:ABAZ39_06030 or brs:S23_10390

Genes: goq:ACH46_10195, bmay:A7X70_02575, aar:Acear_2132, rop:ROP_09870, colw:A3Q33_04175, abq:ABAZ39_06030, brs:S23_10390, cbi:CLJ_B0032